Reactions with no subsystem in an organism or community that the file does not name (part 4 of 9)
Subsystem of pairedModel_3B05_Kbase.sbml_5D01_Kbase (ashi198/FBA_analysis), a genome-scale metabolic model of an organism or community that the file does not name. It holds 2165 reactions.

reaction | equation | compartment | EC | gene rule | PMID
hydrogen carbonate L glutamine amido ligase ADP forming carbamate phosphorylating | 2 ATP + H2O + L Glutamine + H2CO3 => 2 H plus + 2 ADP + Phosphate + L Glutamate + Carbamoylphosphate | cytosol_0 | - | - | -
Carbamoyl phosphate L ornithine carbamoyltransferase | Ornithine + Carbamoylphosphate => H plus + Phosphate + Citrulline | cytosol_0 | - | - | -
cobyrinate L glutamine amido ligase ADP forming | 2 ATP + 2 H2O + 2 L Glutamine + Cobyrinate => 2 H plus + 2 ADP + 2 Phosphate + 2 L Glutamate + CobIIyrinate diamide | cytosol_0 | - | - | -
5 Phosphoribosylformylglycinamide L glutamine amido ligase ADP forming | ATP + H2O + L Glutamine + N Formyl GAR => H plus + ADP + Phosphate + L Glutamate + 5 Phosphoribosylformylglycinamidine | cytosol_0 | - | - | -
2 Formamido N1 5 phosphoribosylacetamidine cyclo ligase ADP forming | ATP + 5 Phosphoribosylformylglycinamidine => H plus + ADP + Phosphate + AIR | cytosol_0 | - | - | -
5 amino 1 5 phospho D ribosylimidazole carbon dioxide ligase ADP forming | ATP + H2CO3 + AIR => H plus + ADP + Phosphate + 5 phosphoribosyl 5 carboxyaminoimidazole | cytosol_0 | - | - | -
5 carboxyamino 1 5 phospho D ribosylimidazole carboxymutase | 5 phosphoribosyl 5 carboxyaminoimidazole <=> 5 Phosphoribosyl 4 carboxy 5 aminoimidazole | cytosol_0 | - | - | -
10 Formyltetrahydrofolate 5 phosphoribosyl 5 amino 4 imidazolecarboxamide formyltransferase | 10 Formyltetrahydrofolate + AICAR <=> Tetrahydrofolate + FAICAR | cytosol_0 | - | - | -
5 10 Methylenetetrahydrofolate 3 methyl 2 oxobutanoate hydroxymethyltransferase | H2O + 3 Methyl 2 oxobutanoate + 5 10 Methylenetetrahydrofolate <=> Tetrahydrofolate + 2 Dehydropantoate | cytosol_0 | - | - | -
IMP 1 2 hydrolase decyclizing | IMP + H2O <=> FAICAR | cytosol_0 | - | - | -
rxn45996 | H2O + 8S 3 8 cyclo 7 8 dihydroguanosine 5 triphosphate <=> PPi + Precursor Z | cytosol_0 | - | - | -
thiocarboxylated molybdopterin synthase cyclic pyranopterin monophosphate sulfurtransferase | Molybdopterin + 2 MPT Synthases => H2O + Precursor Z + 2 Thiocarboxylated MPT synthases | cytosol_0 | - | - | -
Glycerophosphodiester phosphodiesterase | H2O + Glycerophosphoglycerol => H plus + Glycerol 3 phosphate + Glycerol | cytosol_0 | - | - | -
sn glycerol 3 phosphate ubiquinone 8 oxidoreductase | Ubiquinone 8 + Glycerol 3 phosphate => Ubiquinol 8 + Glycerone phosphate | cytosol_0 | - | - | -
glycerol 3 phosphate dehydrogenase menaquinone 8 | Glycerol 3 phosphate + Menaquinone 8 => Glycerone phosphate + Menaquinol 8 | cytosol_0 | - | - | -
anteisopentadecanoyl glycerol 3 phosphate O acyltransferase | Glycerol 3 phosphate + fa4coa => CoA + 1 anteisopentadecanoyl sn glycerol 3 phosphate | cytosol_0 | - | - | -
anteisopentadecanoyl 1 acylglycerol 3 phosphate O acyltransferase | fa4coa + 1 anteisopentadecanoyl sn glycerol 3 phosphate => H plus + CoA + 1 2 dianteisopentadecanoyl sn glycerol 3 phosphate | cytosol_0 | - | - | -
anteisopentadecanoyl Diacylglycerol kinase | ATP + 1 2 Dianteisopentadecanoyl sn glycerol <=> ADP + 1 2 dianteisopentadecanoyl sn glycerol 3 phosphate | cytosol_0 | - | - | -
isoheptadecanoyl glycerol 3 phosphate O acyltransferase | Glycerol 3 phosphate + fa11coa => CoA + 1 isoheptadecanoyl sn glycerol 3 phosphate | cytosol_0 | - | - | -
isoheptadecanoyl 1 acylglycerol 3 phosphate O acyltransferase | fa11coa + 1 isoheptadecanoyl sn glycerol 3 phosphate => H plus + CoA + 1 2 diisoheptadecanoyl sn glycerol 3 phosphate | cytosol_0 | - | - | -
isoheptadecanoyl Diacylglycerol kinase | ATP + 1 2 Diisoheptadecanoyl sn glycerol <=> ADP + 1 2 diisoheptadecanoyl sn glycerol 3 phosphate | cytosol_0 | - | - | -
Phosphatidylglycerol synthase n C16 0 | Glycerol 3 phosphate + CDP 1 2 dihexadecanoylglycerol <=> CMP + Phosphatidylglycerophosphate dihexadecanoyl | cytosol_0 | - | - | -
phosphatidylglycerol phosphate phosphatase periplasm n C16 0 | H2O + Phosphatidylglycerophosphate dihexadecanoyl => H plus + Phosphate + Phosphatidylglycerol dihexadecanoyl | cytosol_0 | - | - | -
isopentadecanoyl glycerol 3 phosphate O acyltransferase | Glycerol 3 phosphate + fa3coa => CoA + 1 isopentadecanoyl sn glycerol 3 phosphate | cytosol_0 | - | - | -
isopentadecanoyl 1 acylglycerol 3 phosphate O acyltransferase | fa3coa + 1 isopentadecanoyl sn glycerol 3 phosphate => H plus + CoA + 1 2 diisopentadecanoyl sn glycerol 3 phosphate | cytosol_0 | - | - | -
isopentadecanoyl Diacylglycerol kinase | ATP + 1 2 Diisopentadecanoyl sn glycerol <=> ADP + 1 2 diisopentadecanoyl sn glycerol 3 phosphate | cytosol_0 | - | - | -
acyl CoA sn glycerol 3 phosphate 1 O acyltransferase | Glycerol 3 phosphate + strcoa => CoA + 1 octadecanoyl sn glycerol 3 phosphate | cytosol_0 | - | - | -
glycerol 3 phosphate acyltransferase C12 0 | Glycerol 3 phosphate + Dodecanoyl ACP => ACP + 1 dodecanoyl sn glycerol 3 phosphate | cytosol_0 | - | - | -
Phosphatidylglycerol synthase n C18 0 | Glycerol 3 phosphate + CDP 1 2 dioctadecanoylglycerol <=> CMP + Phosphatidylglycerophosphate dioctadecanoyl | cytosol_0 | - | - | -
phosphatidylglycerol phosphate phosphatase periplasm n C18 0 | H2O + Phosphatidylglycerophosphate dioctadecanoyl => H plus + Phosphate + Phosphatidylglycerol dioctadecanoyl | cytosol_0 | - | - | -
stearoyl cardiolipin synthase | 2 Phosphatidylglycerol dioctadecanoyl => Glycerol + Stearoylcardiolipin B subtilis | cytosol_0 | - | - | -
ATP glycerol 3 phosphotransferase | ATP + Glycerol => H plus + ADP + Glycerol 3 phosphate | cytosol_0 | - | - | -
isotetradecanoyl glycerol 3 phosphate O acyltransferase | Glycerol 3 phosphate + fa1coa => CoA + 1 isotetradecanoyl sn glycerol 3 phosphate | cytosol_0 | - | - | -
isotetradecanoyl 1 acylglycerol 3 phosphate O acyltransferase | fa1coa + 1 isotetradecanoyl sn glycerol 3 phosphate => H plus + CoA + 1 2 diisotetradecanoyl sn glycerol 3 phosphate | cytosol_0 | - | - | -
isotetradecanoyl Diacylglycerol kinase | ATP + 1 2 Diisotetradecanoyl sn glycerol <=> ADP + 1 2 diisotetradecanoyl sn glycerol 3 phosphate | cytosol_0 | - | - | -
isohexadecanoyl glycerol 3 phosphate O acyltransferase | fa6coa + Glycerol 3 phosphate => CoA + 1 isohexadecanoyl sn glycerol 3 phosphate | cytosol_0 | - | - | -
isohexadecanoyl 1 acylglycerol 3 phosphate O acyltransferase | fa6coa + 1 isohexadecanoyl sn glycerol 3 phosphate => H plus + CoA + 1 2 diisohexadecanoyl sn glycerol 3 phosphate | cytosol_0 | - | - | -
anteisoheptadecanoyl glycerol 3 phosphate O acyltransferase | Glycerol 3 phosphate + fa12coa => CoA + 1 anteisoheptadecanoyl sn glycerol 3 phosphate | cytosol_0 | - | - | -
anteisoheptadecanoyl 1 acylglycerol 3 phosphate O acyltransferase | fa12coa + 1 anteisoheptadecanoyl sn glycerol 3 phosphate => H plus + CoA + 1 2 dianteisoheptadecanoyl sn glycerol 3 phosphate | cytosol_0 | - | - | -
anteisoheptadecanoyl Diacylglycerol kinase | ATP + 1 2 Dianteisoheptadecanoyl sn glycerol <=> ADP + 1 2 dianteisoheptadecanoyl sn glycerol 3 phosphate | cytosol_0 | - | - | -
Phosphatidylglycerol synthase n C14 0 | Glycerol 3 phosphate + CDP 1 2 ditetradecanoylglycerol <=> CMP + Phosphatidylglycerophosphate ditetradecanoyl | cytosol_0 | - | - | -
phosphatidylglycerol phosphate phosphatase periplasm n C14 0 | H2O + Phosphatidylglycerophosphate ditetradecanoyl => H plus + Phosphate + Phosphatidylglycerol ditetradecanoyl | cytosol_0 | - | - | -
anaerobic glycerol 3 phosphate dehydrogenase | Glycerol 3 phosphate + 2 Demethylmenaquinone 8 => Glycerone phosphate + 2 Demethylmenaquinol 8 | cytosol_0 | - | - | -
Phosphatidylglycerol synthase n C16 1 | Glycerol 3 phosphate + CDP 1 2 dihexadec 9 enoylglycerol <=> CMP + Phosphatidylglycerophosphate dihexadec 9 enoyl | cytosol_0 | - | - | -
phosphatidylglycerol phosphate phosphatase periplasm n C16 1 | H2O + Phosphatidylglycerophosphate dihexadec 9 enoyl => H plus + Phosphate + Phosphatidylglycerol dihexadec 9 enoyl | cytosol_0 | - | - | -
2 acyl glycerophospho glycerol acyltransferase n C16 1 | ATP + hexadecenoate + 2 Acyl sn glycero 3 phosphoglycerol hexadec 9 enoyl => PPi + H plus + AMP + Phosphatidylglycerol dihexadec 9 enoyl | cytosol_0 | - | - | -
fatty acid CoA ligase hexadecenoate peroxisomal | ATP + CoA + hexadecenoate => PPi + AMP + Hexadecenoyl CoA | cytosol_0 | - | - | -
2 Isopropylmalate hydro lyase | 2 Isopropylmalate <=> H2O + 2 Isopropylmaleate | cytosol_0 | - | - | -
3 Isopropylmalate hydro lyase | 3 Isopropylmalate <=> H2O + 2 Isopropylmaleate | cytosol_0 | - | - | -
decenoyl acyl carrier protein delta2 trans delta3 cis isomerase | 2E Decenoyl acp <=> cis 3 Decenoyl acyl carrier protein | cytosol_0 | - | - | -
dTTP alpha D glucose 1 phosphate thymidylyltransferase | TTP + Glucose 1 phosphate => PPi + dTDPglucose | cytosol_0 | - | - | -
dTDPglucose 4 6 hydro lyase | dTDPglucose => H2O + dTDP 4 oxo 6 deoxy D glucose | cytosol_0 | - | - | -
dTDP 4 dehydro 6 deoxy D glucose 3 5 epimerase | dTDP 4 oxo 6 deoxy D glucose => dTDP 4 oxo L rhamnose | cytosol_0 | - | - | -
RXN0 5107c | H2O + TTP => PPi + 2 H plus + dTMP | cytosol_0 | - | - | -
Thymidylate 5 phosphohydrolase | H2O + dTMP => Phosphate + Thymidine | cytosol_0 | - | - | -
Cytidine 5 monophosphate phosphoribohydrolase | CMP + H2O <=> Cytosine + ribose 5 phosphate | cytosol_0 | - | - | -
XMP pyrophosphate phosphoribosyltransferase | PRPP + XAN => PPi + H plus + XMP | cytosol_0 | - | - | -
Xanthosine 5 phosphate phosphohydrolase | H2O + XMP => Phosphate + Xanthosine | cytosol_0 | - | - | -
2 acyl glycerophospho glycerol acyltransferase n C18 1 | ATP + octadecenoate + 2 Acyl sn glycero 3 phosphoglycerol octadec 11 enoyl => PPi + H plus + AMP + Phosphatidylglycerol dioctadec 11 enoyl | cytosol_0 | - | - | -
2 acyl glycerophospho ethanolamine acyltransferase n C18 1 | ATP + octadecenoate + 2 Acyl sn glycero 3 phosphoethanolamine octadec 11 enoyl => PPi + H plus + AMP + phosphatidylethanolamine dioctadec 11 enoyl | cytosol_0 | - | - | -
fatty acid CoA ligase octadecenoate | ATP + CoA + octadecenoate => PPi + AMP + Octadecenoyl CoA | cytosol_0 | - | - | -
p cumic alcohol NAD plus oxidoreductase | H2O + NAD + Betaine aldehyde => 2 H plus + NADH + BET | cytosol_0 | - | - | -
p Cumic alcohol NADP plus oxidoreductase | H2O + Betaine aldehyde + NADP => 2 H plus + BET + NADPH | cytosol_0 | - | - | -
murein D D carboxypeptidase murein5px4p periplasm | H2O + two disacharide linked murein units pentapeptide crosslinked tetrapeptide A2pm D ala middle of chain <=> two disacharide linked murein units tetrapeptide corsslinked tetrapeptide A2pm D ala middle of chain + D Alanine | cytosol_0 | - | - | -
murein D D endopeptidase murein4px4p periplasm | H2O + two disacharide linked murein units tetrapeptide corsslinked tetrapeptide A2pm D ala middle of chain <=> two linked disacharide tetrapeptide murein units uncrosslinked middle of chain | cytosol_0 | - | - | -
Tetradecanoyl acyl carrier protein malonyl acyl carrier protein C acyltransferase decarboxylating | Myristoyl ACP + Malonyl acyl carrierprotein => CO2 + ACP + 3 oxohexadecanoyl acp | cytosol_0 | - | - | -
3R 3 Hydroxypalmitoyl acyl carrier protein NADP plus oxidoreductase | NADP + R 3 hydroxypalmitoyl acyl carrierprotein <=> NADPH + 3 oxohexadecanoyl acp | cytosol_0 | - | - | -
R05075 | Myristoyl ACP + Lauroyl KDO2 lipid IVA => ACP + kdo2 lipid a | cytosol_0 | - | - | -
2 acyl glycerophospho ethanolamine acyltransferase n C18 0 | ATP + ocdca + 2 Acyl sn glycero 3 phosphoethanolamine n C18 0 => PPi + H plus + AMP + phosphatidylethanolamine dioctadecanoyl | cytosol_0 | - | - | -
2 acyl glycerophospho glycerol acyltransferase n C18 0 | ATP + ocdca + 2 Acyl sn glycero 3 phosphoglycerol octadecanoyl => PPi + H plus + AMP + Phosphatidylglycerol dioctadecanoyl | cytosol_0 | - | - | -
acyl coenzyme A ligase | ATP + CoA + ocdca => PPi + H plus + AMP + strcoa | cytosol_0 | - | - | -
L serine ammonia lyase | L Serine => Pyruvate + NH3 | cytosol_0 | - | - | -
Phosphatidylserine syntase n C14 0 | L Serine + CDP 1 2 ditetradecanoylglycerol => 2 H plus + CMP + phosphatidylserine ditetradecanoyl | cytosol_0 | - | - | -
Phosphatidylserine syntase n C16 1 | L Serine + CDP 1 2 dihexadec 9 enoylglycerol => 2 H plus + CMP + phosphatidylserine dihexadec 9 enoyl | cytosol_0 | - | - | -
Phosphatidylserine syntase n C18 0 | L Serine + CDP 1 2 dioctadecanoylglycerol => 2 H plus + CMP + phosphatidylserine dioctadecanoyl | cytosol_0 | - | - | -
Phosphatidylserine syntase n C16 0 | L Serine + CDP 1 2 dihexadecanoylglycerol => 2 H plus + CMP + phosphatidylserine dihexadecanoyl | cytosol_0 | - | - | -
3R 3 hydroxymyristoyl acyl carrier protein UDP 3 O 3R 3 hydroxymyristoyl alpha D glucosamine N acetyltransferase | HMA + UDP 3 O beta hydroxymyristoyl D glucosamine => ACP + UDP 2 3 bis3 hydroxytetradecanoylglucosamine | cytosol_0 | - | - | -
UDP 2 3 bis3 hydroxytetradecanoylglucosamine 2 3 bis 3 hydroxytetradecanoyl alpha D glucosaminyl 1 phosphate 2 3 bis3 hydroxytetradecanoyl glucosaminyltransferase | UDP 2 3 bis3 hydroxytetradecanoylglucosamine + Lipid X <=> UDP + Lipid A disaccharide | cytosol_0 | - | - | -
ATP 2 3 2 3 tetrakis3 hydroxytetradecanoyl D glucosaminyl beta D 1 6 glucosaminyl alpha phosphate 4 O phosphotransferase | ATP + Lipid A disaccharide => H plus + ADP + Lipid IVA | cytosol_0 | - | - | -
UDP 2 3 bis3R 3 hydroxymyristoyl alpha D glucosamine 2 3 bis3R 3 hydroxymyristoyl beta D glucosaminyl 1 phosphate phosphohydrolase | H2O + UDP 2 3 bis3 hydroxytetradecanoylglucosamine => 2 H plus + UMP + Lipid X | cytosol_0 | - | - | -
O3 acetyl L serine hydrogen sulfide 2 amino 2 carboxyethyltransferase | O Acetyl L serine + H2S => L Cysteine + Acetate | cytosol_0 | - | - | -
5 10 Methylenetetrahydrofolate dUMP C methyltransferase | 5 10 Methylenetetrahydrofolate + dUMP => dTMP + Dihydrofolate | cytosol_0 | - | - | -
galactosyltransferase I LPS core synthesis | UDP glucose + glucosyl inner core oligosaccharide lipid A => UDP + galactosyl glucosyl inner core oligosaccharide lipid A | cytosol_0 | - | - | -
Uridine triphosphate pyrophosphohydrolase | H2O + UTP => PPi + 2 H plus + UMP | cytosol_0 | - | - | -
UTP ammonia ligase ADP forming | ATP + NH3 + UTP => 2 H plus + ADP + Phosphate + CTP | cytosol_0 | - | - | -
ATP UDP phosphotransferase | ATP + UDP <=> ADP + UTP | cytosol_0 | - | - | -
4 amino 4 deoxychorismate pyruvate lyase | ADC => ABEE + H plus + Pyruvate | cytosol_0 | - | - | -
2 amino 4 hydroxy 6 hydroxymethyl 7 8 dihydropteridine diphosphate 4 aminobenzoate 2 amino 4 hydroxydihydropteridine 6 methenyltransferase | ABEE + 2 Amino 4 hydroxy 6 hydroxymethyl 7 8 dihydropteridinediphosphate => PPi + H plus + Dihydropteroate | cytosol_0 | - | - | -
2 amino 4 hydroxy 6 hydroxymethyl 7 8 dihydropteridine 4 aminobenzoate 2 amino 4 hydroxydihydropteridine 6 methenyltransferase | ABEE + 6 hydroxymethyl dihydropterin <=> Dihydropteroate + H2O | cytosol_0 | - | - | -
4 Hydroxyphenylpyruvate oxygen oxidoreductase hydroxylating decarboxylating | O2 + p hydroxyphenylpyruvate => CO2 + Homogentisate | cytosol_0 | - | - | -
D Glucosamine 1 phosphate 1 6 phosphomutase | D Glucosamine1 phosphate <=> D Glucosamine phosphate | cytosol_0 | - | - | -
diacylglycerol kinase n C18 1 | ATP + 1 2 Diacyl sn glycerol dioctadec 11 enoyl <=> ADP + 1 2 dioctadec 11 enoyl sn glycerol 3 phosphate | cytosol_0 | - | - | -
L threonine ammonia lyase 2 oxobutanoate forming | L Threonine => NH3 + 2 Oxobutyrate | cytosol_0 | - | - | -
2R 3S 3 methylmalate NAD plus oxidoreductase | NADH + CO2 + 2 Oxobutyrate <=> NAD + D erythro 3 Methylmalate | cytosol_0 | - | - | -
L proline tRNAPro ligase AMP forming | ATP + L Proline + tRNAPro => PPi + 2 H plus + AMP + L Prolyl tRNAPro | cytosol_0 | - | - | -
proline oxidase | Ubiquinone 8 + L Proline => H plus + Ubiquinol 8 + 1 Pyrroline 5 carboxylate | cytosol_0 | - | - | -
ATP N acetyl L glutamate 5 phosphotransferase | ATP + N Acetyl L glutamate <=> ADP + n acetylglutamyl phosphate | cytosol_0 | - | - | -
3B05_Kbase.sbml_R_rxn03397_c0 | S Adenosyl L methionine + 2 Octaprenyl 6 methoxy 1 4 benzoquinone => H plus + S Adenosyl homocysteine + 2 Octaprenyl 3 methyl 6 methoxy 1 4 benzoquinone | cytosol_0 | - | - | -
S adenosylmethione 2 demethylmenaquinone methyltransferase | S Adenosyl L methionine + 2 Demethylmenaquinone 8 => H plus + S Adenosyl homocysteine + Menaquinone 8 | cytosol_0 | - | - | -
Malate dehydrogenase menaquinone 8 as acceptor | L Malate + Menaquinone 8 => Oxaloacetate + Menaquinol 8 | cytosol_0 | - | - | -
dihydroorotic acid menaquinone 8 | Menaquinone 8 + S Dihydroorotate => Menaquinol 8 + Orotate | cytosol_0 | - | - | -
Orotidine 5 phosphate diphosphate phospho alpha D ribosyl transferase | PRPP + Orotate => PPi + H plus + Orotidylic acid | cytosol_0 | - | - | -
L Lactate dehydrogenase menaquinone | Menaquinone 8 + L Lactate => Pyruvate + Menaquinol 8 | cytosol_0 | - | - | -
ATP S5 methyl 5 thio D ribose 1 phosphotransferase | ATP + 5 Methylthio D ribose => H plus + ADP + methylthioribose 1 phosphate | cytosol_0 | - | - | -
5 Methylthio 5 deoxy D ribose 1 phosphate ketol isomerase | methylthioribose 1 phosphate <=> methylthioribulose 1 phosphate | cytosol_0 | - | - | -
S methyl 5 thio D ribulose 1 phosphate hydro lyase | methylthioribulose 1 phosphate => H2O + 2 3 diketo5 methylthio 1 phosphopentane | cytosol_0 | - | - | -
5 methylthio 2 3 dioxopentyl phosphate phosphohydrolase isomerizing | H2O + 2 3 diketo5 methylthio 1 phosphopentane => Phosphate + 1 2 dihydroxy 3 keto 5 methylthiopentene | cytosol_0 | - | - | -
1 2 dihydroxy 5 methylthiopent 1 en 3 one oxygen oxidoreductase formate forming | O2 + 1 2 dihydroxy 3 keto 5 methylthiopentene => 2 H plus + Formate + 4 methylthio 2 oxobutyrate | cytosol_0 | - | - | -
2 3 diketo 5 methylthiopentyl 1 phosphate keto enol isomerase | 2 3 diketo5 methylthio 1 phosphopentane <=> 2 Hydroxy 3 keto 5 methylthiopentenyl 1 phosphate | cytosol_0 | - | - | -
2 hydroxy 5 methylthio 3 oxopent 1 enyl phosphate phosphohydrolase | H2O + 2 Hydroxy 3 keto 5 methylthiopentenyl 1 phosphate => Phosphate + 1 2 dihydroxy 3 keto 5 methylthiopentene | cytosol_0 | - | - | -
S ribosylhomocysteine lyase | S Ribosylhomocysteine => Homocysteine + 4 5 dihydroxy 2 3 pentanedione | cytosol_0 | - | - | -
R05146 | Dodecanoyl ACP + kdo2 lipid iva => ACP + Lauroyl KDO2 lipid IVA | cytosol_0 | - | - | -
1 5 phospho D ribosyl ATP diphosphate phospho alpha D ribosyl transferase | ATP + PRPP => PPi + H plus + Phosphoribosyl ATP | cytosol_0 | - | - | -
Phosphoribosyl ATP pyrophosphohydrolase | H2O + Phosphoribosyl ATP => PPi + 2 H plus + Phosphoribosyl AMP | cytosol_0 | - | - | -
1 5 phospho D ribosyl AMP 1 6 hydrolase | H2O + Phosphoribosyl AMP <=> phosphoribosylformiminoaicar phosphate | cytosol_0 | - | - | -
N 5 Phospho D ribosylanthranilate pyrophosphate phosphoribosyl transferase | PRPP + Anthranilate => PPi + H plus + N 5 phosphoribosyl anthranilate | cytosol_0 | - | - | -
N 5 Phospho beta D ribosylanthranilate ketol isomerase | N 5 phosphoribosyl anthranilate <=> 1 2 carboxyphenylamino 1 deoxyribulose 5 phosphate | cytosol_0 | - | - | -
L Glutamate 5 semialdehyde NAD plus oxidoreductase | H2O + NAD + L Glutamate5 semialdehyde => 2 H plus + L Glutamate + NADH | cytosol_0 | - | - | -
N succinyl L glutamate 5 semialdehyde NAD plus oxidoreductase | H2O + NAD + N Succinyl L glutamate 5 semialdehyde => 2 H plus + NADH + N Succinyl L glutamate | cytosol_0 | - | - | -
Ferredoxin NADP plus oxidoreductase | NADPH + 2 Oxidizedferredoxin => H plus + NADP + 2 Reducedferredoxin | cytosol_0 | - | - | -
hydroxypyruvate aldose ketose isomerase | Hydroxypyruvate <=> Tartronate semialdehyde | cytosol_0 | - | - | -
Pantoate beta alanine ligase AMP forming | ATP + beta Alanine + Pantoate => PPi + 2 H plus + AMP + PAN | cytosol_0 | - | - | -
ATP pantothenate 4 phosphotransferase | ATP + PAN => H plus + ADP + 4 phosphopantothenate | cytosol_0 | - | - | -
D arabinose 5 phosphate aldose ketose isomerase | D Arabinose5 phosphate <=> D Ribulose5 phosphate | cytosol_0 | - | - | -
D erythrose 4 phosphate NAD plus oxidoreductase | H2O + NAD + D Erythrose4 phosphate => 2 H plus + NADH + 4 Phosphoerythronate | cytosol_0 | - | - | -
D glucose 6 phosphate aldose ketose isomerase | D glucose 6 phosphate <=> D fructose 6 phosphate | cytosol_0 | - | - | -
D mannose 6 phosphate aldose ketose isomerase | D mannose 6 phosphate <=> D fructose 6 phosphate | cytosol_0 | - | - | -
D Glyceraldehyde NAD plus oxidoreductase | H2O + NAD + D Glyceraldehyde => 2 H plus + NADH + Glycerate | cytosol_0 | - | - | -
ATP R glycerate 2 phosphotransferase | ATP + Glycerate => H plus + ADP + 2 Phospho D glycerate | cytosol_0 | - | - | -
2 Phospho D glycerate 2 3 phosphomutase | 2 Phospho D glycerate <=> 3 Phosphoglycerate | cytosol_0 | - | - | -
ATP 3 phospho D glycerate 1 phosphotransferase | ATP + 3 Phosphoglycerate <=> ADP + 1 3 Bisphospho D glycerate | cytosol_0 | - | - | -
Chorismate pyruvatemutase | Chorismate => Prephenate | cytosol_0 | - | - | -
Prephenate NAD plus oxidoreductasedecarboxylating | NAD + Prephenate => NADH + CO2 + p hydroxyphenylpyruvate | cytosol_0 | - | - | -
chorismate pyruvate lyase 4 hydroxybenzoate forming | Chorismate => Pyruvate + 4 Hydroxybenzoate | cytosol_0 | - | - | -
solanesyl diphosphate 4 hydroxybenzoate nonaprenyltransferase | 4 Hydroxybenzoate + Solanesyl diphosphate => PPi + H plus + Nonaprenyl 4 hydroxybenzoate | cytosol_0 | - | - | -
chorismate pyruvate lyase amino accepting anthranilate forming | NH3 + Chorismate => H plus + H2O + Pyruvate + Anthranilate | cytosol_0 | - | - | -
chorismate hydroxymutase | Chorismate => Isochorismate | cytosol_0 | - | - | -
Isochorismate pyruvate hydrolase | H2O + Isochorismate => Pyruvate + 2 3 Dihydroxy 2 3 dihydrobenzoate | cytosol_0 | - | - | -
succinyl CoA L arginine N2 succinyltransferase | L Arginine + Succinyl CoA => H plus + CoA + N2 Succinyl L arginine | cytosol_0 | - | - | -
Succinyl CoA 2 3 4 5 tetrahydropyridine 2 6 dicarboxylate N succinyltransferase | H2O + Succinyl CoA + tetrahydrodipicolinate => CoA + N Succinyl L 2 amino 6 oxopimelate | cytosol_0 | - | - | -
acetyl CoA enzyme N6 dihydrolipoyllysine S acetyltransferase | CoA + S Acetyldihydrolipoamide => Acetyl CoA + Dihydrolipoamide | cytosol_0 | - | - | -
D Fructose 1 6 bisphosphate 1 phosphohydrolase | H2O + D fructose 1 6 bisphosphate => Phosphate + D fructose 6 phosphate | cytosol_0 | - | - | -
S 3 Hydroxyhexadecanoyl CoA hydro lyase | S 3 Hydroxyhexadecanoyl CoA <=> H2O + 2E Hexadecenoyl CoA | cytosol_0 | - | - | -
ATP 2 dehydro 3 deoxy D gluconate 6 phosphotransferase | ATP + 2 keto 3 deoxygluconate => H plus + ADP + 2 Keto 3 deoxy 6 phosphogluconate | cytosol_0 | - | - | -
2 dehydro 3 deoxy D gluconate 6 phosphate D glyceraldehyde 3 phosphate lyase | 2 Keto 3 deoxy 6 phosphogluconate => Pyruvate + Glyceraldehyde3 phosphate | cytosol_0 | - | - | -
NADPH NAD plus oxidoreductase | NAD + NADPH => NADH + NADP | cytosol_0 | - | - | -
ATP D Gluconate 6 phosphotransferase | ATP + GLCN => H plus + ADP + 6 Phospho D gluconate | cytosol_0 | - | - | -
6 Phospho D gluconate hydro lyase2 dehydro 3 deoxy 6 phospho D gluconate forming | 6 Phospho D gluconate => H2O + 2 Keto 3 deoxy 6 phosphogluconate | cytosol_0 | - | - | -
6 Phospho D gluconate hydro lyase2 dehydro 3 deoxy 6 phospho D gluconate forming | 6 Phospho D gluconate => H2O + 2 Dehydro 3 deoxy D galactonate 6 phosphate | cytosol_0 | - | - | -
S 3 Hydroxybutanoyl CoA hydro lyase | S 3 Hydroxybutyryl CoA => H2O + Crotonyl CoA | cytosol_0 | - | - | -
S Hydroxyhexanoyl CoA hydro lyase | S Hydroxyhexanoyl CoA <=> H2O + 2E Hexenoyl CoA | cytosol_0 | - | - | -
FACOAL160ISO | ATP + CoA + fa6 => PPi + AMP + fa6coa | cytosol_0 | - | - | -
ATP 2 deoxy 5 hydroxymethylcytidine 5 diphosphate phosphotransferase | ATP + 2 Deoxy 5 hydroxymethylcytidine 5 diphosphate => ADP + 2 Deoxy 5 hydroxymethylcytidine 5 triphosphate | cytosol_0 | - | - | -
2 Deoxycytidine 5 monophosphate phosphohydrolase | H2O + dCMP => Phosphate + Deoxycytidine | cytosol_0 | - | - | -
Succinate semialdehyde NADP plus oxidoreductase | H2O + NADP + 4 Oxobutanoate => 2 H plus + NADPH + Succinate | cytosol_0 | - | - | -
ATP D xylulose 5 phosphotransferase | ATP + D Lyxulose => H plus + ADP + D Xylulose5 phosphate | cytosol_0 | - | - | -
3R 3 Hydroxybutanoyl acyl carrier protein hydro lyase | R 3 Hydroxyoctanoyl acyl carrier protein <=> H2O + 2E Octenoyl acp | cytosol_0 | - | - | -
12 methyl 3 hydroxy tetra decanoyl ACP hydro lyase | 12 methyl 3 hydroxy tetra decanoyl ACP <=> H2O + 12 methyl trans tetra dec 2 enoyl ACP | cytosol_0 | - | - | -
P1 P5 bis5 adenosylpentaphosphate nucleotidohydrolase ATP forming | H2O + Bis5 adenosyl pentaphosphate <=> ATP + ADP | cytosol_0 | - | - | -
diphosphate phosphohydrolase | PPi + H2O => H plus + 2 Phosphate | cytosol_0 | - | - | -
8 methyl 3 hydroxy decanoyl ACP hydro lyase | 8 methyl 3 hydroxy decanoyl ACP <=> H2O + 8 methyl trans dec 2 enoyl ACP | cytosol_0 | - | - | -
diacylglycerol kinase n C14 1 | ATP + 1 2 Diacyl sn glycerol ditetradec 7 enoyl => ADP + 1 2 ditetradec 7 enoyl sn glycerol 3 phosphate | cytosol_0 | - | - | -
XTP pyrophosphohydrolase | H2O + XTP => PPi + 2 H plus + XMP | cytosol_0 | - | - | -
Pyridoxamine 5 phosphate oxygen oxidoreductase deaminating | H2O + O2 + Pyridoxamine phosphate => NH3 + H2O2 + Pyridoxal phosphate | cytosol_0 | - | - | -
5 methyl 3 hydroxy hexanoyl ACP hydro lyase | 5 methyl 3 hydroxy hexanoyl ACP <=> H2O + 5 methyl trans hex 2 enoyl ACP | cytosol_0 | - | - | -
ATP shikimate 3 phosphotransferase | ATP + Shikimate => H plus + ADP + 3 phosphoshikimate | cytosol_0 | - | - | -
guanosine 3 5 bisdiphosphate 3 diphosphohydrolase | H2O + Guanosine 3 5 bisdiphosphate => PPi + GDP | cytosol_0 | - | - | -
galactarate hydro lyase 5 dehydro 4 deoxy D glucarate forming | D Mucic acid => H2O + 5 Dehydro 4 deoxy D glucarate | cytosol_0 | - | - | -
7 methyl 3 hydroxy octanoyl ACP hydro lyase | 7 methyl 3 hydroxy octanoyl ACP <=> H2O + 7 methyl trans oct 2 enoyl ACP | cytosol_0 | - | - | -
1D myo Inositol 1 phosphate phosphohydrolase | H2O + Inositol 1 phosphate => Phosphate + L Inositol | cytosol_0 | - | - | -
ATP L selenomethione S adenosyltransferase | ATP + H2O + Selenomethionine => PPi + H plus + Phosphate + Se Adenosylselenomethionine | cytosol_0 | - | - | -
3R 3 Hydroxybutanoyl acyl carrier protein hydro lyase | R 3 Hydroxybutanoyl acyl carrier protein <=> H2O + But 2 enoyl acyl carrier protein | cytosol_0 | - | - | -
3 hydroxyacyl acyl carrier protein dehydratase n C4 0 | R 3 Hydroxyacyl acyl carrier protein <=> H2O + But 2 enoyl acyl carrier protein | cytosol_0 | - | - | -
methionyl aminopeptidase | H2O + gly pro L => Glycine + L Proline | cytosol_0 | - | - | -
FACOAL150anteiso | ATP + CoA + fa4 => PPi + AMP + fa4coa | cytosol_0 | - | - | -
N Acetyl D glucosamineanhydrousN Acetylmuramyl tetrapeptide beta 1 4 N acetylglucosaminidase | H2O + N Acetyl D glucosamineanhydrousN Acetylmuramyl tetrapeptide <=> N Acetyl D glucosamine + 1 6 anhydrous N Acetylmuramyl tetrapeptide | cytosol_0 | - | - | -
anhydrous N Acetylmuramyl tetrapeptide amidase | H2O + 1 6 anhydrous N Acetylmuramyl tetrapeptide <=> L alanine D glutamate meso 2 6 diaminoheptanedioate D alanine + 1 6 anhydrous N Acetylmuramate | cytosol_0 | - | - | -
UDP N acetylmuramate L alanyl gamma D glutamyl meso diaminopimelate D alanine ligase | ATP + UDP MurNAc + L alanine D glutamate meso 2 6 diaminoheptanedioate D alanine => H plus + ADP + Phosphate + UDP N acetylmuramoyl L alanyl D gamma glutamyl meso 2 6 diaminopimelate D alanine | cytosol_0 | - | - | -
N Acetyl D glucosamineanhydrousN Acetylmuramyl tetrapeptide amidase periplasm | H2O + N Acetyl D glucosamineanhydrousN Acetylmuramyl tetrapeptide <=> L alanine D glutamate meso 2 6 diaminoheptanedioate D alanine + N Acetyl D glucosamineanhydrousN Acetylmuramic acid | cytosol_0 | - | - | -
N Acetyl D glucosamineanhydrousN Acetylmuramyl tripeptide amidase periplasm | H2O + N Acetyl D glucosamineanhydrousN Acetylmuramyl tripeptide <=> L alanine D glutamate meso 2 6 diaminoheptanedioate + N Acetyl D glucosamineanhydrousN Acetylmuramic acid | cytosol_0 | - | - | -
anhydrous N Acetylmuramyl tripeptide amidase | H2O + 1 6 anhydrous N Acetylmuramyl tripeptide <=> 1 6 anhydrous N Acetylmuramate + L alanine D glutamate meso 2 6 diaminoheptanedioate | cytosol_0 | - | - | -
1 6 anhydrous N Acetylmuramate kinase | ATP + H2O + 1 6 anhydrous N Acetylmuramate => ADP + MurNAc 6 phosphate | cytosol_0 | - | - | -
GTP 7 8 8 9 dihydrolase diphosphate forming | 3 H2O + GTP => PPi + 3 H plus + Formate + 2 5 Diamino 6 5 phosphoribosylamino 4 pyrimidineone | cytosol_0 | - | - | -
lactate oxidation | Ubiquinone 8 + L Lactate => Pyruvate + Ubiquinol 8 | cytosol_0 | - | - | -
sarcosine oxygen oxidoreductase demethylating | H2O + O2 + Sarcosine => Glycine + H2O2 + Formaldehyde | cytosol_0 | - | - | -
O4 succinyl L homoserine hydrogen sulfide S 3 amino 3 carboxypropyltransferase | H2S + O Succinyl L homoserine => Homocysteine + Succinate | cytosol_0 | - | - | -
3R 3 Hydroxypalmitoyl acyl carrier protein hydro lyase | HMA <=> H2O + 2E Tetradecenoyl acp | cytosol_0 | - | - | -
ATP 5 dehydro 2 deoxy D gluconate 6 phosphotransferase | ATP + 5 Dehydro 2 deoxy D gluconate => H plus + ADP + DKHP | cytosol_0 | - | - | -
sn Glycero 3 phosphocholine glycerophosphohydrolase | H2O + Glycerophosphocholine => H plus + Glycerol 3 phosphate + Choline | cytosol_0 | - | - | -
S Hydroxydecanoyl CoA hydro lyase | S Hydroxydecanoyl CoA <=> H2O + 2E Decenoyl CoA | cytosol_0 | - | - | -
diacylglycerol kinase n C16 0 | ATP + 1 2 Diacyl sn glycerol dihexadecanoyl => ADP + 1 2 dihexadecanoyl sn glycerol 3 phosphate | cytosol_0 | - | - | -
S 3 Hydroxydodecanoyl CoA hydro lyase | S 3 Hydroxydodecanoyl CoA <=> H2O + 2E Dodecenoyl CoA | cytosol_0 | - | - | -
Undecaprenyl diphospho N acetylmuramoyl N acetylglucosamine | ATP + NH3 + Undecaprenyl diphospho N acetylmuramoyl N acetylglucosamine L alanyl D glutamyl L lysyl D alanyl D alanine => H plus + ADP + Phosphate + Undecaprenyl diphospho N acetylmuramoyl N acetylglucosamine L alanyl D glutaminyl L lysyl D alanyl D alanine | cytosol_0 | - | - | -
5 aminolevulinate hydro lyase adding 5 aminolevulinate and cyclizing porphobilinogen forming | 2 5 Aminolevulinate => H plus + 2 H2O + Porphobilinogen | cytosol_0 | - | - | -
porphobilinogen 4 2 carboxyethyl 3 carboxymethylpyrrol 2 ylmethyltransferase hydrolysing | H2O + 4 Porphobilinogen => 4 NH3 + Hydroxymethylbilane | cytosol_0 | - | - | -
Hydroxymethylbilane hydro lyasecyclizing | Hydroxymethylbilane <=> H2O + UroporphyrinogenIII | cytosol_0 | - | - | -
Acylamide aminohydrolase | H2O + Benzamide => NH3 + Benzoate | cytosol_0 | - | - | -
11 methyl 3 hydroxy dodecanoyl ACP hydro lyase | 11 methyl 3 hydroxy dodecanoyl ACP <=> H2O + 11 methyl trans dodec 2 enoyl ACP | cytosol_0 | - | - | -
D glucarate hydro lyase | D Glucarate => H2O + 2 Dehydro 3 deoxy D glucarate | cytosol_0 | - | - | -
6 methyl 3 hydroxy octanoyl ACP hydro lyase | 6 methyl 3 hydroxy octanoyl ACP <=> H2O + 6 methyl trans oct 2 enoyl ACP | cytosol_0 | - | - | -
propanoyl CoA NADP plus 2 oxidoreductase | NADPH + Acrylyl CoA <=> NADP + Propionyl CoA | cytosol_0 | - | - | -
propanoyl CoA phosphate propanoyltransferase | Phosphate + Propionyl CoA <=> CoA + Propionyl phosphate | cytosol_0 | - | - | -
2 Methyl 3 oxopropanoate NAD plus oxidoreductase CoA propanoylating | CoA + NAD + 3 Oxo 2 methylpropanoate <=> NADH + CO2 + Propionyl CoA | cytosol_0 | - | - | -
4 Guanidinobutanamide amidohydrolase | H2O + 4 Guanidinobutanamide => NH3 + 4 Guanidinobutanoate | cytosol_0 | - | - | -
3 hydroxyacyl acyl carrier protein dehydratase n C12 1 | R 3 hydroxy cis dodec 5 enoyl acyl carrier protein <=> H2O + trans 3 cis 5 dodecenoyl acyl carrier protein | cytosol_0 | - | - | -
ATP GDP phosphotransferase | ATP + GDP <=> ADP + GTP | cytosol_0 | - | - | -
Adenosine 5 monophosphate phosphohydrolase | H2O + AMP => Phosphate + Adenosine | cytosol_0 | - | - | -
3 hydroxyacyl acyl carrier protein dehydratase n C18 1 | R 3 hydroxy cis vacc 11 enoyl acyl carrier protein <=> H2O + trans 3 cis 11 vacceoyl acyl carrier protein | cytosol_0 | - | - | -
2 Deoxy D glucose 6 phosphate phosphohydrolase | H2O + 2 Deoxy D glucose 6 phosphate => H plus + Phosphate + 2 Deoxy D glucose | cytosol_0 | - | - | -
superoxide superoxide oxidoreductase | O2 + H2O2 => 2 H plus + 2 O2 | cytosol_0 | - | - | -
14 methyl 3 hydroxy hexa decanoyl ACP hydro lyase | 14 methyl 3 hydroxy hexa decanoyl ACP <=> H2O + 14 methyl trans hexa dec 2 enoyl ACP | cytosol_0 | - | - | -
GTP 7 8 8 9 dihydrolase | H2O + GTP => H plus + Formate + 7 8 Dihydroneopterin 3 triphosphate | cytosol_0 | - | - | -
2 Amino 4 hydroxy 6 erythro 1 2 3 trihydroxypropyl dihydropteridine triphosphate phosphohydrolase alkaline optimum | 3 H2O + 7 8 Dihydroneopterin 3 triphosphate => 3 H plus + 3 Phosphate + Dihydroneopterin | cytosol_0 | - | - | -
2 amino 4 hydroxy 6 D erythro 1 2 3 trihydroxypropyl 7 8 dihydropteridine glycolaldehyde lyase | Dihydroneopterin <=> Glycolaldehyde + 6 hydroxymethyl dihydropterin | cytosol_0 | - | - | -
ATP 2 amino 4 hydroxy 6 hydroxymethyl 7 8 dihydropteridine 6 pyrophosphotransferase | ATP + 6 hydroxymethyl dihydropterin => 2 Amino 4 hydroxy 6 hydroxymethyl 7 8 dihydropteridinediphosphate + H plus + AMP | cytosol_0 | - | - | -
Choline sulfate sulfohydrolase | H2O + Choline sulfate => H plus + Sulfate + Choline | cytosol_0 | - | - | -
Sulfate adenyltransferase | ATP + H2O + GTP + Sulfate => PPi + H plus + Phosphate + GDP + APS | cytosol_0 | - | - | -
ATP adenylylsulfate 3 phosphotransferase | ATP + APS => H plus + ADP + 3 phosphoadenylylsulfate | cytosol_0 | - | - | -
ATP sulfate adenylyltransferase | ATP + Sulfate => PPi + APS | cytosol_0 | - | - | -
aldehyde dehydrogenase aminoacetaldehyde NAD | H2O + NAD + Aminoacetaldehyde => 2 H plus + Glycine + NADH | cytosol_0 | - | - | -
ATP 4 amino 5 hydroxymethyl 2 methylpyrimidine 5 phosphotransferase | ATP + Toxopyrimidine => H plus + ADP + 4 Amino 5 phosphomethyl 2 methylpyrimidine | cytosol_0 | - | - | -
R04175 | 2 Oxo 6 aminocaproate => H plus + H2O + delta1 Piperideine 2 carboxylate | cytosol_0 | - | - | -
Cytidine 5 monophosphate phosphohydrolase | CMP + H2O => Phosphate + Cytidine | cytosol_0 | - | - | -
RXN0 6979c | H2O + Ala Leu => L Alanine + L Leucine | cytosol_0 | - | - | -
ATP L homoserine O phosphotransferase | ATP + L Homoserine => H plus + ADP + O Phospho L homoserine | cytosol_0 | - | - | -
O phospho L homoserine phosphate lyase adding waterL threonine forming | H2O + O Phospho L homoserine => Phosphate + L Threonine | cytosol_0 | - | - | -
R04336 | L 2 Amino 6 oxopimelate => H plus + H2O + tetrahydrodipicolinate | cytosol_0 | - | - | -
1D myo Inositol 3 phosphate phosphohydrolase | H2O + Inositol 3 phosphate => Phosphate + L Inositol | cytosol_0 | - | - | -
15 methyl 3 hydroxy hexa decanoyl ACP hydro lyase | 15 methyl 3 hydroxy hexa decanoyl ACP <=> H2O + 15 methyl trans hexa dec 2 enoyl ACP | cytosol_0 | - | - | -
FACOAL170anteiso | ATP + CoA + fa12 => PPi + AMP + fa12coa | cytosol_0 | - | - | -
P1 P4 bis5 adenosyl tetraphosphate nucleotidebisphosphohydrolase | H2O + AppppA => 2 ADP | cytosol_0 | - | - | -
D Glucarate hydro lyase | D Glucarate => H2O + 5 Dehydro 4 deoxy D glucarate | cytosol_0 | - | - | -
3 hydroxyacyl acyl carrier protein dehydratase n C16 1 | R 3 hydroxy cis palm 9 eoyl acyl carrier protein <=> H2O + trans 3 cis 9 palmitoleoyl acyl carrier protein | cytosol_0 | - | - | -
polyphosphate kinase | ATP + Phosphate <=> PPi + ADP | cytosol_0 | - | - | -
hydrogen peroxide hydrogen peroxide oxidoreductase | 2 H2O + O2 => 2 H2O2 | cytosol_0 | - | - | -
5 Deoxy glucuranate isomerase | 5 Deoxy glucuronic acid <=> DKH | cytosol_0 | - | - | -
ATP 5 dehydro 2 deoxy D gluconate 6 phosphotransferase | ATP + DKH => H plus + ADP + DKHP | cytosol_0 | - | - | -
Imidazole acetaldehyde NAD plus oxidoreductase | H2O + NAD + Imidazole acetaldehyde => 2 H plus + NADH + 4 Imidazoleacetate | cytosol_0 | - | - | -
GDP phosphohydrolase | H2O + GDP => 2 H plus + Phosphate + GMP | cytosol_0 | - | - | -
isohexadecanoyl Diacylglycerol kinase | ATP + 1 2 Diisohexadecanoyl sn glycerol => ADP + 1 2 diisohexadecanoyl sn glycerol 3 phosphate | cytosol_0 | - | - | -